One subsystem of AGORA2 Salmonella enterica subsp enterica serovar Agona str SH11G1113, a genome-scale metabolic model of Salmonella enterica subsp enterica serovar Agona str SH11G1113, version 2.01: 17 reactions and 21 genes.

1. 1-Phosphatidyl-1D-Myo-Inositol-3, 4-Bisphosphate 4-Phosphohydrolase, EC 3.1.3.66
   H2O + 1-phosphatidyl-1D-myo-inositol 3,4-bisphosphate(5-) → 1-phosphatidyl-1D-myo-inositol 3-phosphate(3-) + phosphate  (cytosol)
   Genes: F434_RS44705

2. Phosphatidylinositol-3, 4, 5-Trisphosphate 3-Phosphatase, EC 3.1.3.67
   H2O + 1-phosphatidyl-1D-myo-inositol 3,4-bisphosphate(5-) → 1-phosphatidyl-1D-myo-inositol 4-phosphate(3-) + phosphate  (cytosol)
   Genes: WP_000106854.1

3. ATP:1-phosphatidyl-1D-myo-inositol-4-phosphate 5-phosphotransferase
   ATP + 1-phosphatidyl-1D-myo-inositol 4-phosphate(3-) ⇌ ADP + H+ + phosphatidylinositol 4,5-bisphosphate  (cytosol)
   Genes: WP_000818621.1 or WP_000983569.1

4. Phosphatidylinositol-3,4,5-trisphosphate 3-phosphohydrolase
   H2O + 1-phosphatidyl-1D-myo-inositol 3,4,5-trisphosphate(7-) ⇌ phosphatidylinositol 4,5-bisphosphate + phosphate  (cytosol)
   Genes: WP_000948795.1

5. Inositol-1, 3-Bisphosphate 3-Phosphatase, EC 3.1.3.64
   H2O + 1D-myo-Inositol 1,3-bisphosphate → 1D-myo-inositol 1-phosphate(2-) + phosphate  (cytosol)
   Genes: WP_000106854.1

6. Myo-Inositol 1-Phosphatase, EC 3.1.3.25
   H2O + 1D-myo-inositol 1-phosphate(2-) → myo-inositol + phosphate  (cytosol)
   Genes: F434_RS47240

7. inositol 2 dehydrogenase, EC 1.1.1.18
   myo-inositol + NAD+ → 2-Inosose + H+ + NADH  (cytosol)
   Genes: WP_000736098.1 or WP_000172704.1

8. 2-Inosose dehydratase, EC 4.2.1.44
   2-Inosose → D-2,3-Diketo 4-deoxy-epi-inositol + H2O  (cytosol)
   Genes: F434_RS44800

9. D-2,3-Diketo 4-deoxy-epi-inositol dehydratase, EC 3.7.1
   D-2,3-Diketo 4-deoxy-epi-inositol + H2O → 2-deoxy-5-keto-D-gluconic acid + H+  (cytosol)
   Genes: F434_RS44830

10. 5-deoxy-glucuronate isomerase (EC 5.3.1.-), EC 5.3.1.30
   5-Deoxy glucuronic acid ⇌ 2-deoxy-5-keto-D-gluconic acid  (cytosol)
   Genes: F434_RS44785 or WP_000002010.1

11. 2-Deoxy-5-Keto-D-gluconate kinase, EC 2.7.1.92
   ATP + 2-deoxy-5-keto-D-gluconic acid → ADP + 6-phosphonato-5-dehydro-2-deoxy-D-gluconate(3-) + H+  (cytosol)
   Genes: F434_RS44825 and (WP_000002010.1 or F434_RS44785)

12. D-2,3-Dikety 4-deoxy-epi-inisitol dehydratase, EC 3.7.1.22
   D-2,3-Diketo 4-deoxy-epi-inositol + H2O → 5-Deoxy glucuronic acid + H+  (cytosol)
   Genes: F434_RS44830 or (F434_RS34935 or WP_001098923.1)

13. Inositol-1, 4, 5-Trisphosphate 3-Kinase
   ATP + 1D-myo-inositol 1,4,5-trisphosphate(6-) → ADP + H+ + 1D-myo-inositol 1,3,4,5-tetrakisphosphate(8-)  (cytosol)
   Genes: WP_000561696.1 or F434_RS40075

14. Inositol-3, 4-Bisphosphate 4-Phosphatase, EC 3.1.3.66
   H2O + 1D-myo-Inositol 3,4-bisphosphate → 1D-myo-inositol 3-phosphate(2-) + phosphate  (cytosol)
   Genes: F434_RS44705

15. Myo-Inositol 3-Phosphatase, EC 3.1.3.25
   H2O + 1D-myo-inositol 3-phosphate(2-) → myo-inositol + phosphate  (cytosol)
   Genes: F434_RS47240

16. Myo-Inositol 4-Phosphatase, EC 3.1.3.25
   H2O + 1D-myo-inositol 4-phosphate(2-) → myo-inositol + phosphate  (cytosol)
   Genes: F434_RS47240

17. myo-Inositol-hexakisphosphate 6-phosphohydrolase
   H2O + myo-inositol hexakisphosphate(12-) ⇌ myo-inositol 1,3,4,5,6-pentakisphosphate(10-) + phosphate  (cytosol)
   Genes: F434_RS33515 or WP_001132983.1 or F434_RS48775 or F434_RS45605

Subsystem: Inositol phosphate metabolism